A KEGG organism pathway
Organism: Rickettsia montanensis (Prokaryotes > Bacteria > Alphaproteobacteria > Rickettsia)
Derived from the reference map by orthology, which does not show that the pathway is active here.

Reaction sequence 1 (genes listed for only part of it):
1. Chorismate <=> 4-Hydroxybenzoate. Reaction R01302. No gene is listed for this step.
2. 4-Hydroxybenzoate + all-trans-Polyprenyl diphosphate <=> 4-Hydroxy-3-polyprenylbenzoate. all-trans-Polyprenyl diphosphate + 4-Hydroxybenzoate <=> 4-Hydroxy-3-polyprenylbenzoate + Diphosphate (R05000, EC 2.5.1.39). Catalysed by 4-hydroxybenzoate polyprenyltransferase: ubiA (MCI_02510).
3. 4-Hydroxy-3-polyprenylbenzoate <=> 2-Polyprenylphenol. 2-Polyprenylphenol + CO2 <=> 4-Hydroxy-3-polyprenylbenzoate (R04985, EC 4.1.1.98). Catalysed by 4-hydroxy-3-polyprenylbenzoate decarboxylase: MCI_03610; flavin prenyltransferase: MCI_01240.
4. 2-Polyprenylphenol <=> 2-Polyprenyl-6-hydroxyphenol. Reaction R08768. No gene is listed for this step.
5. 2-Polyprenyl-6-hydroxyphenol <=> 2-Polyprenyl-6-methoxyphenol. 2-Polyprenyl-6-hydroxyphenol + S-Adenosyl-L-methionine <=> 2-Polyprenyl-6-methoxyphenol + S-Adenosyl-L-homocysteine (R08769, EC 2.1.1.222). Catalysed by 2-polyprenyl-6-hydroxyphenyl methylase / 3-demethylubiquinone-9 3-methyltransferase: MCI_02005.
6. 2-Polyprenyl-6-methoxyphenol <=> 2-Methoxy-6-all-trans-polyprenyl-1,4-benzoquinol. 2-Polyprenyl-6-methoxyphenol + Oxygen <=> 2-Methoxy-6-all-trans-polyprenyl-1,4-benzoquinol + H2O (R12658, EC 1.14.13.-). Catalysed by 2-octaprenyl-6-methoxyphenol hydroxylase: MCI_01465.
7. 2-Methoxy-6-all-trans-polyprenyl-1,4-benzoquinol <=> 5-Methoxy-2-methyl-3-(all-trans-polyprenyl)benzene-1,4-diol. S-Adenosyl-L-methionine + 2-Methoxy-6-all-trans-polyprenyl-1,4-benzoquinol <=> S-Adenosyl-L-homocysteine + 5-Methoxy-2-methyl-3-(all-trans-polyprenyl)benzene-1,4-diol (R09737, EC 2.1.1.201). Catalysed by demethylmenaquinone methyltransferase / 2-methoxy-6-polyprenyl-1,4-benzoquinol methylase: ubiE (MCI_02415).
8. 5-Methoxy-2-methyl-3-(all-trans-polyprenyl)benzene-1,4-diol <=> 3-Demethylubiquinol. 5-Methoxy-2-methyl-3-(all-trans-polyprenyl)benzene-1,4-diol + Reduced acceptor + Oxygen <=> 3-Demethylubiquinol + Acceptor + H2O (R12067, EC 1.14.99.60). Catalysed by 3-demethoxyubiquinol 3-hydroxylase: MCI_05435.
9. 3-Demethylubiquinol <=> Ubiquinol. S-Adenosyl-L-methionine + 3-Demethylubiquinol <=> S-Adenosyl-L-homocysteine + Ubiquinol (R12657, EC 2.1.1.64). Catalysed by 2-polyprenyl-6-hydroxyphenyl methylase / 3-demethylubiquinone-9 3-methyltransferase: MCI_02005.

Reaction sequence 2 (genes listed for only part of it):
1. L-Aspartate <=> 4-Phospho-L-aspartate. ATP + L-Aspartate <=> ADP + 4-Phospho-L-aspartate (R00480, EC 2.7.2.4). Catalysed by aspartate kinase: MCI_03060.
2. 4-Phospho-L-aspartate <=> L-Aspartate 4-semialdehyde. L-Aspartate 4-semialdehyde + Orthophosphate + NADP+ <=> 4-Phospho-L-aspartate + NADPH + H+ (R02291, EC 1.2.1.11). Catalysed by aspartate-semialdehyde dehydrogenase: MCI_06340.
3. L-Aspartate 4-semialdehyde <=> (2S,4S)-4-Hydroxy-2,3,4,5-tetrahydrodipicolinate. L-Aspartate 4-semialdehyde + Pyruvate <=> (2S,4S)-4-Hydroxy-2,3,4,5-tetrahydrodipicolinate + H2O (R10147, EC 4.3.3.7). Catalysed by 4-hydroxy-tetrahydrodipicolinate synthase: MCI_00085.
4. (2S,4S)-4-Hydroxy-2,3,4,5-tetrahydrodipicolinate <=> 2,3,4,5-Tetrahydrodipicolinate. 2,3,4,5-Tetrahydrodipicolinate + NAD+ + H2O <=> (2S,4S)-4-Hydroxy-2,3,4,5-tetrahydrodipicolinate + NADH + H+ (R04198, EC 1.17.1.8). Catalysed by 4-hydroxy-tetrahydrodipicolinate reductase: MCI_05155. Alternatively: 2,3,4,5-Tetrahydrodipicolinate + NADP+ + H2O <=> (2S,4S)-4-Hydroxy-2,3,4,5-tetrahydrodipicolinate + NADPH + H+ (R04199, EC 1.17.1.8). Catalysed by 4-hydroxy-tetrahydrodipicolinate reductase: MCI_05155.
5. 2,3,4,5-Tetrahydrodipicolinate <=> LL-2,6-Diaminoheptanedioate. Reaction R07613. No gene is listed for this step.
6. LL-2,6-Diaminoheptanedioate <=> meso-2,6-Diaminoheptanedioate (R02735, EC 5.1.1.7). Catalysed by diaminopimelate epimerase: dapF (MCI_07110).
7. meso-2,6-Diaminoheptanedioate <=> L-Lysine. Reaction R00451. No gene is listed for this step.

Reaction sequence 3 (genes listed for only part of it):
1. L-Glutamate <=> L-Glutamyl-tRNA(Glu). tRNA(Glu) + L-Glutamate + ATP <=> L-Glutamyl-tRNA(Glu) + Diphosphate + AMP (R05578, EC 6.1.1.17). Catalysed by glutamyl-tRNA synthetase: gltX (MCI_02010), MCI_06445.
2. L-Glutamyl-tRNA(Glu) <=> (S)-4-Amino-5-oxopentanoate. Reaction R04109. No gene is listed for this step.
3. (S)-4-Amino-5-oxopentanoate <=> 5-Aminolevulinate. Reaction R02272. No gene is listed for this step.
4. 5-Aminolevulinate <=> Porphobilinogen. 2 5-Aminolevulinate <=> Porphobilinogen + 2 H2O (R00036, EC 4.2.1.24). Catalysed by porphobilinogen synthase: MCI_01225.
5. Porphobilinogen <=> Hydroxymethylbilane. 4 Porphobilinogen + H2O <=> Hydroxymethylbilane + 4 Ammonia (R00084, EC 2.5.1.61). Catalysed by hydroxymethylbilane synthase: hemC (MCI_01035).
6. Hydroxymethylbilane <=> Uroporphyrinogen III. Reaction R03165. No gene is listed for this step.
7. Uroporphyrinogen III <=> Coproporphyrinogen III. Uroporphyrinogen III <=> Coproporphyrinogen III + 4 CO2 (R03197, EC 4.1.1.37). Catalysed by uroporphyrinogen decarboxylase: hemE (MCI_04150).
8. Coproporphyrinogen III <=> Protoporphyrinogen IX. Coproporphyrinogen III + Oxygen <=> Protoporphyrinogen IX + 2 CO2 + 2 H2O (R03220, EC 1.3.3.3). Catalysed by coproporphyrinogen III oxidase: MCI_04130.
9. Protoporphyrinogen IX => Protoporphyrin. Protoporphyrinogen IX + 3 Acceptor <=> Protoporphyrin + 3 Reduced acceptor (R12605, EC 1.3.99.-). Catalysed by protoporphyrinogen IX oxidase: MCI_04140.
10. Protoporphyrin <=> Heme. Protoporphyrin + Fe2+ <=> Heme + 2 H+ (R00310, EC 4.98.1.1). Catalysed by protoporphyrin/coproporphyrin ferrochelatase: hemH (MCI_04145).

Reaction sequence 4 (genes listed for only part of it):
1. Acetyl-CoA + Oxaloacetate <=> Citrate. Citrate + CoA <=> Acetyl-CoA + H2O + Oxaloacetate (R00351, EC 2.3.3.1). Catalysed by citrate synthase: gltA (MCI_03810).
2. Citrate <=> cis-Aconitate. Citrate <=> cis-Aconitate + H2O (R01325, EC 4.2.1.3). Catalysed by aconitate hydratase: MCI_03420.
3. cis-Aconitate <=> Isocitrate. Isocitrate <=> cis-Aconitate + H2O (R01900, EC 4.2.1.3). Catalysed by aconitate hydratase: MCI_03420.
4. Isocitrate <=> Glyoxylate. Reaction R00479. No gene is listed for this step.
5. Acetyl-CoA + Glyoxylate => (S)-Malate. Reaction R00472 or R00473 then R10612. No gene is listed for this step.
6. (S)-Malate <=> Oxaloacetate. (S)-Malate + NAD+ <=> Oxaloacetate + NADH + H+ (R00342, EC 1.1.1.37). Catalysed by malate dehydrogenase: MCI_06790.

Further reactions:
* Acetyl-CoA <=> Acetoacetyl-CoA. 2 Acetyl-CoA <=> CoA + Acetoacetyl-CoA (R00238, EC 2.3.1.9). Catalysed by acetyl-CoA C-acetyltransferase: MCI_02925.
* trans-Anhydromevalonate 5-phosphate <=> Isopentenyl phosphate. trans-Anhydromevalonate 5-phosphate <=> Isopentenyl phosphate + CO2 (R12895, EC 4.1.1.126). Catalysed by flavin prenyltransferase: MCI_01240.
* Isopentenyl diphosphate <=> Dimethylallyl diphosphate (R01123, EC 5.3.3.2). Catalysed by isopentenyl-diphosphate Delta-isomerase: MCI_00875.
* 3-Methyl-2-oxobutanoic acid <=> L-Valine. L-Valine + 2-Oxoglutarate <=> 3-Methyl-2-oxobutanoic acid + L-Glutamate (R01214, EC 2.6.1.42). Catalysed by branched-chain amino acid aminotransferase: MCI_00080.
* (S)-3-Methyl-2-oxopentanoic acid <=> L-Isoleucine. L-Isoleucine + 2-Oxoglutarate <=> (S)-3-Methyl-2-oxopentanoic acid + L-Glutamate (R02199, EC 2.6.1.42). Catalysed by branched-chain amino acid aminotransferase: MCI_00080.
* Glycine <=> L-Serine. 5,10-Methylenetetrahydrofolate + Glycine + H2O <=> Tetrahydrofolate + L-Serine (R00945, EC 2.1.2.1). Catalysed by glycine hydroxymethyltransferase: glyA (MCI_02980).
* Glycine <=> Ammonia. Glycine + Tetrahydrofolate + NAD+ <=> 5,10-Methylenetetrahydrofolate + Ammonia + CO2 + NADH + H+ (R01221, EC 1.4.1.27). Catalysed by dihydrolipoyl dehydrogenase: MCI_00970, MCI_03450.
* Demethylmenaquinol <=> Menaquinol. Demethylmenaquinol + S-Adenosyl-L-methionine <=> Menaquinol + S-Adenosyl-L-homocysteine (R09736, EC 2.1.1.163). Catalysed by demethylmenaquinone methyltransferase / 2-methoxy-6-polyprenyl-1,4-benzoquinol methylase: ubiE.
* D-Mannose 6-phosphate <=> D-Mannose 1-phosphate (R01818, EC 5.4.2.8). Catalysed by phosphomannomutase: MCI_00385.
* Glycine <=> 5-Aminolevulinate. Succinyl-CoA + Glycine <=> 5-Aminolevulinate + CoA + CO2 (R00830, EC 2.3.1.37). Catalysed by 5-aminolevulinate synthase: MCI_03790.
* Anthraniloyl-CoA <=> 2-Methylquinolin-4-ol. Anthraniloyl-CoA + 2 Malonyl-CoA <=> 2-Methylquinolin-4-ol + 3 CO2 + 3 CoA (R12049, EC 2.3.1.-). Catalysed by acyl carrier protein: acpP (MCI_03165).
* Ammonia <=> L-Glutamine. ATP + L-Glutamate + Ammonia <=> ADP + Orthophosphate + L-Glutamine (R00253, EC 6.3.1.2). Catalysed by glutamine synthetase: MCI_00445.
* dTDP-4-dehydro-beta-L-rhamnose <=> dTDP-L-rhamnose. dTDP-L-rhamnose + NADP+ <=> dTDP-4-dehydro-beta-L-rhamnose + NADPH + H+ (R02777, EC 1.1.1.133). Catalysed by dTDP-4-dehydrorhamnose reductase: MCI_06490.
* Phenylpyruvate <=> L-Phenylalanine. L-Phenylalanine + 2-Oxoglutarate <=> Phenylpyruvate + L-Glutamate (R00694, EC 2.6.1.1). Catalysed by aspartate aminotransferase: MCI_04800.
* trans,trans-Farnesyl diphosphate <=> di-trans,poly-cis-Undecaprenyl diphosphate. trans,trans-Farnesyl diphosphate + 8 Isopentenyl diphosphate <=> di-trans,poly-cis-Undecaprenyl diphosphate + 8 Diphosphate (R06447, EC 2.5.1.31). Catalysed by undecaprenyl diphosphate synthase: MCI_00065.
* trans,trans-Farnesyl diphosphate <=> all-trans-Octaprenyl diphosphate. trans,trans-Farnesyl diphosphate + 5 Isopentenyl diphosphate <=> all-trans-Octaprenyl diphosphate + 5 Diphosphate (R09248, EC 2.5.1.90). Catalysed by octaprenyl-diphosphate synthase: MCI_01120.
* Acyl-carrier protein + Malonyl-CoA <=> Malonyl-[acyl-carrier protein]. Malonyl-CoA + Acyl-carrier protein <=> CoA + Malonyl-[acyl-carrier protein] (R01626, EC 2.3.1.39). Catalysed by [acyl-carrier-protein] S-malonyltransferase: MCI_02875.
* cis-beta-D-Glucosyl-2-hydroxycinnamate <=> cis-2-Hydroxycinnamate. cis-beta-D-Glucosyl-2-hydroxycinnamate + H2O <=> cis-2-Hydroxycinnamate + D-Glucose (R04998, EC 3.2.1.21). Catalysed by beta-glucosidase: MCI_02720.
* Malonyl-CoA <=> Dodecanoyl-[acyl-carrier protein]. Malonyl-CoA + Acetyl-CoA <=> Dodecanoyl-[acyl-carrier protein] (R11671). Catalysed by 3-oxoacyl-[acyl-carrier protein] reductase: fabG (MCI_03160); enoyl-[acyl-carrier protein] reductase I: MCI_06690; [acyl-carrier-protein] S-malonyltransferase: MCI_02875.
* L-Aspartate <=> Oxaloacetate. L-Aspartate + 2-Oxoglutarate <=> Oxaloacetate + L-Glutamate (R00355, EC 2.6.1.1). Catalysed by aspartate aminotransferase: MCI_04800.
* Pyruvate <=> Acetyl-CoA. Pyruvate + CoA + NAD+ <=> Acetyl-CoA + CO2 + NADH + H+ (R00209, EC 1.2.1.104). Catalysed by pyruvate dehydrogenase E1 component subunit alpha: MCI_05940; pyruvate dehydrogenase E1 component subunit beta: MCI_05945; dihydrolipoyl dehydrogenase: MCI_00970, MCI_03450; pyruvate dehydrogenase E2 component (dihydrolipoyllysine-residue acetyltransferase): MCI_00630.
* 4-Coumarate <=> 4-Hydroxystyrene. 4-Coumarate <=> 4-Hydroxystyrene + CO2 (R02952, EC 4.1.1.102). Catalysed by flavin prenyltransferase: MCI_01240.
* L-Tyrosine <=> 3-(4-Hydroxyphenyl)pyruvate. L-Tyrosine + 2-Oxoglutarate <=> 3-(4-Hydroxyphenyl)pyruvate + L-Glutamate (R00734, EC 2.6.1.1). Catalysed by aspartate aminotransferase: MCI_04800.
* Dimethylallyl diphosphate <=> tRNA containing 6-isopentenyladenosine. Dimethylallyl diphosphate + tRNA adenine <=> Diphosphate + tRNA containing 6-isopentenyladenosine (R01122, EC 2.5.1.75). Catalysed by tRNA dimethylallyltransferase: miaA (MCI_00375).
* Menaquinone <=> Menaquinol. Menaquinone + H+ + NADH <=> Menaquinol + NAD+ (R02964, EC 1.6.5.2). Catalysed by NAD(P)H dehydrogenase (quinone): MCI_01740.
* Phylloquinol <=> Phylloquinone. Phylloquinone + NADH + H+ <=> Phylloquinol + NAD+ (R03816, EC 1.6.5.2). Catalysed by NAD(P)H dehydrogenase (quinone): MCI_01740.
* 2-Oxoglutarate <=> Succinyl-CoA. 2-Oxoglutarate + CoA + NAD+ <=> Succinyl-CoA + CO2 + NADH + H+ (R08549, EC 1.2.1.105). Catalysed by 2-oxoglutarate dehydrogenase E1 component: sucA (MCI_05375); dihydrolipoyl dehydrogenase: MCI_00970, MCI_03450; 2-oxoglutarate dehydrogenase E2 component (dihydrolipoamide succinyltransferase): MCI_05370.
* N-Acetyl-L-glutamate <=> N-Acetyl-L-glutamate 5-phosphate. ATP + N-Acetyl-L-glutamate <=> ADP + N-Acetyl-L-glutamate 5-phosphate (R02649, EC 2.7.2.8). Catalysed by acetylglutamate kinase: MCI_04895.
* Uroporphyrinogen I <=> Coproporphyrinogen I. Uroporphyrinogen I <=> Coproporphyrinogen I + 4 CO2 (R04972, EC 4.1.1.37). Catalysed by uroporphyrinogen decarboxylase: hemE.
* Heme <=> Heme O. Heme + H2O + trans,trans-Farnesyl diphosphate <=> Heme O + Diphosphate (R07411, EC 2.5.1.141). Catalysed by heme o synthase: MCI_06555.
* Heme O <=> Heme A. Heme O + H2O + 2 Acceptor <=> Heme A + 2 Reduced acceptor (R07412, EC 1.17.99.9). Catalysed by heme a synthase: MCI_05920.
* 2-Oxo-5-methylthiopentanoic acid <=> Homomethionine. 2-Oxo-5-methylthiopentanoic acid + L-Amino acid <=> Homomethionine + 2-Oxo acid (R08622, EC 2.6.1.-). Catalysed by branched-chain amino acid aminotransferase: MCI_00080.
* CDP-diacylglycerol <=> Phosphatidylserine. CDP-diacylglycerol + L-Serine <=> CMP + Phosphatidylserine (R01800, EC 2.7.8.8). Catalysed by CDP-diacylglycerol---serine O-phosphatidyltransferase: MCI_05825.
* Phosphatidylserine <=> Phosphatidylethanolamine. Phosphatidylserine <=> Phosphatidylethanolamine + CO2 (R02055, EC 4.1.1.65). Catalysed by phosphatidylserine decarboxylase: MCI_05820.
* Phosphatidylethanolamine <=> Phosphatidate. Phosphatidylethanolamine + H2O <=> Ethanolamine + Phosphatidate (R02051, EC 3.1.4.4). Catalysed by phospholipase D: MCI_03585, superfamily.
* Phosphatidate <=> CDP-diacylglycerol. CTP + Phosphatidate <=> Diphosphate + CDP-diacylglycerol (R01799, EC 2.7.7.41). Catalysed by phosphatidate cytidylyltransferase: MCI_00060.
* Phosphatidylcholine <=> Phosphatidate. Phosphatidylcholine + H2O <=> Phosphatidate + Choline (R01310, EC 3.1.4.4). Catalysed by phospholipase D: MCI_03585, superfamily.
* Phosphatidate <=> 1-Acyl-sn-glycerol 3-phosphate. Phosphatidate + CoA <=> 1-Acyl-sn-glycerol 3-phosphate + Acyl-CoA (R02241, EC 2.3.1.51). Catalysed by 1-acyl-sn-glycerol-3-phosphate acyltransferase: MCI_01055.
* ADP <=> ATP. ATP + NDP <=> ADP + Nucleoside triphosphate (R00331, EC 2.7.4.6). Catalysed by nucleoside-diphosphate kinase: ndk (MCI_04610).
* sn-Glycerol 3-phosphate <=> Glycerone phosphate. sn-Glycerol 3-phosphate + NAD+ <=> Glycerone phosphate + NADH + H+ (R00842, EC 1.1.1.94). Catalysed by glycerol-3-phosphate dehydrogenase (NAD(P)+): gpsA (MCI_00185).
* sn-Glycerol 3-phosphate <=> Glycerone phosphate. sn-Glycerol 3-phosphate + NADP+ <=> Glycerone phosphate + NADPH + H+ (R00844, EC 1.1.1.94). Catalysed by glycerol-3-phosphate dehydrogenase (NAD(P)+): gpsA.
* 2-Polyprenyl-6-methoxyphenol <=> 2-Polyprenyl-6-methoxy-1,4-benzoquinone. 2-Polyprenyl-6-methoxyphenol + Oxygen <=> 2-Polyprenyl-6-methoxy-1,4-benzoquinone + H2O (R08773, EC 1.14.13.-). Catalysed by 2-octaprenyl-6-methoxyphenol hydroxylase: MCI_01465.
* 2-Polyprenyl-6-methoxy-1,4-benzoquinone <=> 2-Polyprenyl-3-methyl-6-methoxy-1,4-benzoquinone. 2-Polyprenyl-6-methoxy-1,4-benzoquinone + S-Adenosyl-L-methionine <=> 2-Polyprenyl-3-methyl-6-methoxy-1,4-benzoquinone + S-Adenosyl-L-homocysteine (R08774). Catalysed by demethylmenaquinone methyltransferase / 2-methoxy-6-polyprenyl-1,4-benzoquinol methylase: ubiE.
* 2-Polyprenyl-3-methyl-6-methoxy-1,4-benzoquinone <=> 2-Polyprenyl-3-methyl-5-hydroxy-6-methoxy-1,4-benzoquinone. 2-Polyprenyl-3-methyl-6-methoxy-1,4-benzoquinone + Reduced acceptor + Oxygen <=> 2-Polyprenyl-3-methyl-5-hydroxy-6-methoxy-1,4-benzoquinone + Acceptor + H2O (R08775, EC 1.14.13.-). Catalysed by 3-demethoxyubiquinol 3-hydroxylase: MCI_05435.
* D-Ribose 5-phosphate <=> D-Ribulose 5-phosphate (R01056, EC 5.3.1.6). Catalysed by ribose 5-phosphate isomerase B: MCI_06190.
* 2-Oxoadipate <=> Glutaryl-CoA. 2-Oxoadipate + CoA + NAD+ <=> Glutaryl-CoA + CO2 + NADH + H+ (R01933, EC 1.2.1.-). Catalysed by dihydrolipoyl dehydrogenase: MCI_00970, MCI_03450; 2-oxoglutarate dehydrogenase E2 component (dihydrolipoamide succinyltransferase): MCI_05370.
* Propanoyl-CoA <=> (S)-Methylmalonyl-CoA. ATP + Propanoyl-CoA + HCO3- <=> ADP + Orthophosphate + (S)-Methylmalonyl-CoA (R01859, EC 6.4.1.3). Catalysed by propionyl-CoA carboxylase alpha subunit: MCI_01970; propionyl-CoA carboxylase beta subunit: MCI_01975.
* Isocitrate <=> Oxalosuccinate. Isocitrate + NADP+ <=> Oxalosuccinate + NADPH + H+ (R01899, EC 1.1.1.42). Catalysed by isocitrate dehydrogenase: MCI_05965.
* Oxalosuccinate <=> 2-Oxoglutarate. Oxalosuccinate <=> 2-Oxoglutarate + CO2 (R00268, EC 1.1.1.42). Catalysed by isocitrate dehydrogenase: MCI_05965.
* (S)-Malate <=> Fumarate. (S)-Malate <=> Fumarate + H2O (R01082, EC 4.2.1.2). Catalysed by fumarate hydratase, class II: fumC (MCI_02265).
* 1D-myo-Inositol 3-phosphate <=> myo-Inositol. 1D-myo-Inositol 3-phosphate + H2O <=> myo-Inositol + Orthophosphate (R01187, EC 3.1.3.25). Catalysed by myo-inositol-1(or 4)-monophosphatase: MCI_05810.
* Succinate <=> Succinyl-CoA. ATP + Succinate + CoA <=> ADP + Orthophosphate + Succinyl-CoA (R00405, EC 6.2.1.5). Catalysed by succinyl-CoA synthetase alpha subunit: MCI_00100; succinyl-CoA synthetase beta subunit: sucC (MCI_00105).
* Succinate <=> Fumarate. Quinone + Succinate <=> Hydroquinone + Fumarate (R02164, EC 1.3.5.1). Catalysed by succinate dehydrogenase flavoprotein subunit: sdhA (MCI_05055); succinate dehydrogenase iron-sulfur subunit: sdhB (MCI_04530); succinate dehydrogenase cytochrome b subunit: MCI_05045; succinate dehydrogenase membrane anchor subunit: MCI_05050.
* Fe-coproporphyrin III <=> Coproporphyrin III. Fe-coproporphyrin III + 2 H+ <=> Coproporphyrin III + Fe2+ (R11329, EC 4.99.1.9). Catalysed by protoporphyrin/coproporphyrin ferrochelatase: hemH.
* AMP <=> ADP. ATP + AMP <=> 2 ADP (R00127, EC 2.7.4.3). Catalysed by adenylate kinase: adk (MCI_02135).
* L-Leucine <=> 4-Methyl-2-oxopentanoate. L-Leucine + 2-Oxoglutarate <=> 4-Methyl-2-oxopentanoate + L-Glutamate (R01090, EC 2.6.1.42). Catalysed by branched-chain amino acid aminotransferase: MCI_00080.
* Apo-[acyl-carrier protein] <=> Acyl-carrier protein. CoA + Apo-[acyl-carrier protein] <=> Adenosine 3',5'-bisphosphate + Acyl-carrier protein (R01625, EC 2.7.8.7). Catalysed by holo-[acyl-carrier protein] synthase: acpS (MCI_01610).
* Prunasin <=> Mandelonitrile. Prunasin + H2O <=> Mandelonitrile + D-Glucose (R02558, EC 3.2.1.21). Catalysed by beta-glucosidase: MCI_02720.
* Prunasin <=> Amygdalin. Prunasin + D-Glucose <=> Amygdalin + H2O (R02985, EC 3.2.1.21). Catalysed by beta-glucosidase: MCI_02720.
* 1-(5-Phospho-D-ribosyl)-5-amino-4-imidazolecarboxylate <=> 1-(5'-Phosphoribosyl)-5-amino-4-(N-succinocarboxamide)-imidazole. ATP + 1-(5-Phospho-D-ribosyl)-5-amino-4-imidazolecarboxylate + L-Aspartate <=> ADP + Orthophosphate + 1-(5'-Phosphoribosyl)-5-amino-4-(N-succinocarboxamide)-imidazole (R04591, EC 6.3.2.6). Catalysed by phosphoribosylaminoimidazole-succinocarboxamide synthase: MCI_05670.
* 2-Octaprenyl-6-methoxy-1,4-benzoquinone <=> 2-Octaprenyl-3-methyl-6-methoxy-1,4-benzoquinone. 2-Octaprenyl-6-methoxy-1,4-benzoquinone + S-Adenosyl-L-methionine <=> 2-Octaprenyl-3-methyl-6-methoxy-1,4-benzoquinone + S-Adenosyl-L-homocysteine (R04990). Catalysed by demethylmenaquinone methyltransferase / 2-methoxy-6-polyprenyl-1,4-benzoquinol methylase: ubiE.
* 2-Octaprenyl-3-methyl-5-hydroxy-6-methoxy-1,4-benzoquinone <=> Ubiquinone-8. 2-Octaprenyl-3-methyl-5-hydroxy-6-methoxy-1,4-benzoquinone + S-Adenosyl-L-methionine <=> Ubiquinone-8 + S-Adenosyl-L-homocysteine (R05614, EC 2.1.1.64). Catalysed by 2-polyprenyl-6-hydroxyphenyl methylase / 3-demethylubiquinone-9 3-methyltransferase: MCI_02005.
* Enzyme N6-(dihydrolipoyl)lysine + NAD+ <=> Enzyme N6-(lipoyl)lysine + NADH + H+ (R07618, EC 1.8.1.4). Catalysed by dihydrolipoyl dehydrogenase: MCI_00970, MCI_03450.

Other genes on the map:
* MCI_00490: pyruvate phosphate dikinase [K01006; EC 2.7.9.1]

This pathway is Biosynthesis of secondary metabolites - Rickettsia montanensis.
KEGG pathway rmo01110
Class: Pathway map

Related pathways:
* Glycolysis / Gluconeogenesis; Citrate cycle (TCA cycle); Mycolic acid biosynthesis; Ubiquinone and other terpenoid-quinone biosynthesis; Arginine biosynthesis; Purine metabolism; Alanine, aspartate and glutamate metabolism; Glycine, serine and threonine metabolism; Monobactam biosynthesis; Cysteine and methionine metabolism; Valine, leucine and isoleucine degradation; Valine, leucine and isoleucine biosynthesis; Lysine biosynthesis; Tryptophan metabolism; Phenylalanine, tyrosine and tryptophan biosynthesis; Cyanoamino acid metabolism; Starch and sucrose metabolism; Streptomycin biosynthesis; Glycerophospholipid metabolism; Glyoxylate and dicarboxylate metabolism; Butanoate metabolism; Pantothenate and CoA biosynthesis; Porphyrin metabolism; Terpenoid backbone biosynthesis
